12918_2017_441_MOESM3_ESM (jcapels/boimmg): Transport
Organism: an organism or community that the file does not name
9 reactions and 17 genes.

1. Calcium transport via ABC system (CA2abc), EC 3.6.3, 3.6.3.8
   ADP [cytoplasm] + H+ [cytoplasm] + Phosphate [cytoplasm] + Calcium [cytoplasm] => ATP [cytoplasm] + H2O [cytoplasm] + Calcium [extracellular]
   Genes: NSV4U014101.m.32634 or NSV4U021063.m.37947 or NSV4U002840.m.19005 or NSV4U020943.m.37820 or NSV4U000216.m.14247 or evm.model.NODE_2425_length_6350_cov_35.270081.2 or NSV4U015921.m.34143 or NSV4U000330.m.14512 or NSV4U000216.m.14248 or NSV4U011788.m.30606 or NSV4U002307.m.18170

2. Iron (III) transport via ABC system (FE3abc), EC 3.6.3.30
   ADP [cytoplasm] + Fe3+ [cytoplasm] + H+ [cytoplasm] + Phosphate [cytoplasm] => ATP [cytoplasm] + Fe3+ [extracellular] + H2O [cytoplasm]
   Genes: NSV4U004721.m.21932

3. Copper export via ATPase (Cut1), EC 3.6.3, 3.6.3.4
   ADP [cytoplasm] + H+ [cytoplasm] + Phosphate [cytoplasm] + Cu2+ [extracellular] => ATP [cytoplasm] + H2O [cytoplasm] + Cu2+ [cytoplasm]
   Genes: NSV4U002733.m.18851

4. H+-exporting ATPase (ATPS1), EC 3.6.3.6
   ADP [cytoplasm] + 2 H+ [extracellular] + Phosphate [cytoplasm] => ATP [cytoplasm] + H+ [cytoplasm] + H2O [cytoplasm]
   Genes: NSV4U000361.m.14577 or NSV4U020037.m.36822 or NSV4U014142.m.32677

5. NaKt 1 (NaKt_1), EC 3.6.3.9
   ADP [cytoplasm] + H+ [cytoplasm] + Sodium [extracellular] + Phosphate [cytoplasm] + Potassium [cytoplasm] => ATP [cytoplasm] + H2O [cytoplasm] + Sodium [cytoplasm] + Potassium [extracellular]
   Genes: evm.model.NODE_11607_length_184900_cov_29.551151.44

6. METhm
   L-methionine [H] <=> L-Methionine [mitochondrion]

7. ETHAMPhc
   ethanolamine phosphate [H] <=> Ethanolamine phosphate [cytoplasm]

8. INOShc
   myo-Inositol [H] <=> myo-Inositol [cytoplasm]

9. CDPEAhc
   CDPethanolamine [H] <=> CDPethanolamine [cytoplasm]

Genes: NSV4U014101.m.32634, NSV4U021063.m.37947, NSV4U002840.m.19005, NSV4U020943.m.37820, NSV4U000216.m.14247, evm.model.NODE_2425_length_6350_cov_35.270081.2, NSV4U015921.m.34143, NSV4U000330.m.14512, NSV4U000216.m.14248, NSV4U011788.m.30606, NSV4U002307.m.18170, NSV4U004721.m.21932, NSV4U002733.m.18851, NSV4U000361.m.14577, NSV4U020037.m.36822, NSV4U014142.m.32677, evm.model.NODE_11607_length_184900_cov_29.551151.44